One subsystem of Listeria_monocytogenes_FSL_R2_561 (opencobra/cobratoolbox), a genome-scale metabolic model of Listeria monocytogenes: 3 reactions and 2 genes.

- NAD+ + Prephenate -> 3-(4-hydroxyphenyl)pyruvate + CO2 + NADH in the cytosol. prephenate dehydrogenase (EC 1.3.1.12), encoded by 393126.8.peg.2009.
- 2-Oxoglutarate + L-tyrosine <-> 3-(4-hydroxyphenyl)pyruvate + L-glutamate(1-) in the cytosol. Tyrosine Transaminase (EC 2.6.1.1, 2.6.1.5, 2.6.1.57), encoded by 393126.4.peg.390.
- NADP+ + Prephenate -> 3-(4-hydroxyphenyl)pyruvate + CO2 + NADPH in the cytosol. PrephenateNADP+ oxidoreductase(decarboxylating) (EC 1.3.1.13), encoded by 393126.8.peg.2009.

Genes: 393126.8.peg.2009, 393126.4.peg.390

Subsystem: Tyrosine metabolism